# Carbon metabolism - Runella rosea
KEGG pathway run01200
Organism: Runella rosea (Prokaryotes > Bacteria > Bacteroidota > Runella)
Derived from the reference map by orthology, which does not show that the pathway is active here.
Class: Pathway map

[Glycolysis (Embden-Meyerhof pathway), glucose => pyruvate (module M00001, complete in this genome)]
1. alpha-D-Glucose => alpha-D-Glucose 6-phosphate. ATP + alpha-D-Glucose <=> ADP + alpha-D-Glucose 6-phosphate (R01786, EC 2.7.1.2). Catalysed by glucokinase: DR864_04585, DR864_11855, DR864_20060.
2. alpha-D-Glucose 6-phosphate <=> D-Fructose 6-phosphate (R13199, EC 5.3.1.9). Catalysed by glucose-6-phosphate isomerase: DR864_01480.
3. D-Fructose 6-phosphate => D-Fructose 1,6-bisphosphate. ATP + D-Fructose 6-phosphate <=> ADP + D-Fructose 1,6-bisphosphate (R00756, EC 2.7.1.11). Catalysed by 6-phosphofructokinase 1: pfkA (DR864_24970); 6-phosphofructokinase 2: DR864_22175.
4. D-Fructose 1,6-bisphosphate <=> Glycerone phosphate + D-Glyceraldehyde 3-phosphate (R01068, EC 4.1.2.13). Catalysed by fructose-bisphosphate aldolase, class II: DR864_21615.
5. Glycerone phosphate <=> D-Glyceraldehyde 3-phosphate. D-Glyceraldehyde 3-phosphate <=> Glycerone phosphate (R01015, EC 5.3.1.1). Catalysed by triosephosphate isomerase (TIM): DR864_25900.
6. D-Glyceraldehyde 3-phosphate <=> 3-Phospho-D-glyceroyl phosphate. D-Glyceraldehyde 3-phosphate + Orthophosphate + NAD+ <=> 3-Phospho-D-glyceroyl phosphate + NADH + H+ (R01061, EC 1.2.1.12). Catalysed by glyceraldehyde 3-phosphate dehydrogenase (phosphorylating): gap (DR864_03600).
7. 3-Phospho-D-glyceroyl phosphate <=> 3-Phospho-D-glycerate. ATP + 3-Phospho-D-glycerate <=> ADP + 3-Phospho-D-glyceroyl phosphate (R01512, EC 2.7.2.3). Catalysed by phosphoglycerate kinase: pgk (DR864_19810).
8. 3-Phospho-D-glycerate <=> 2-Phospho-D-glycerate. 2-Phospho-D-glycerate <=> 3-Phospho-D-glycerate (R01518, EC 5.4.2.12). Catalysed by 2,3-bisphosphoglycerate-independent phosphoglycerate mutase: DR864_03785.
9. 2-Phospho-D-glycerate <=> Phosphoenolpyruvate. 2-Phospho-D-glycerate <=> Phosphoenolpyruvate + H2O (R00658, EC 4.2.1.11). Catalysed by enolase 1/2/3: DR864_03770.
10. Phosphoenolpyruvate => Pyruvate. ATP + Pyruvate <=> ADP + Phosphoenolpyruvate (R00200, EC 2.7.1.40). Catalysed by pyruvate kinase: pyk (DR864_21675).

[Citrate cycle (TCA cycle, Krebs cycle) (module M00009, complete in this genome)]
1. Acetyl-CoA + Oxaloacetate <=> Citrate. Citrate + CoA <=> Acetyl-CoA + H2O + Oxaloacetate (R00351, EC 2.3.3.1). Catalysed by citrate synthase: gltA (DR864_25775).
2. Citrate => Isocitrate. Citrate <=> cis-Aconitate + H2O (R01325, EC 4.2.1.3). Catalysed by aconitate hydratase A / 2-methylisocitrate dehydratase: DR864_05680. Then: Isocitrate <=> cis-Aconitate + H2O (R01900, EC 4.2.1.3). Catalysed by aconitate hydratase A / 2-methylisocitrate dehydratase: DR864_05680. Alternatively: Citrate <=> Isocitrate (R01324, EC 4.2.1.3). Catalysed by aconitate hydratase A / 2-methylisocitrate dehydratase: DR864_05680.
3. Isocitrate => 2-Oxoglutarate. Isocitrate + NADP+ <=> Oxalosuccinate + NADPH + H+ (R01899, EC 1.1.1.42). Catalysed by isocitrate dehydrogenase: DR864_13775, DR864_14475. Then: Oxalosuccinate <=> 2-Oxoglutarate + CO2 (R00268, EC 1.1.1.42). Catalysed by isocitrate dehydrogenase: DR864_13775, DR864_14475. Alternatively: Isocitrate + NADP+ <=> 2-Oxoglutarate + CO2 + NADPH + H+ (R00267, EC 1.1.1.42). Catalysed by isocitrate dehydrogenase: DR864_13775, DR864_14475.
4. 2-Oxoglutarate + Enzyme N6-(lipoyl)lysine => [Dihydrolipoyllysine-residue succinyltransferase] S-succinyldihydrolipoyllysine. 2-Oxoglutarate + Thiamin diphosphate <=> 3-Carboxy-1-hydroxypropyl-ThPP + CO2 (R00621, EC 1.2.4.2). Catalysed by 2-oxoglutarate dehydrogenase E1 component: DR864_10620. Then: 3-Carboxy-1-hydroxypropyl-ThPP + Enzyme N6-(lipoyl)lysine <=> [Dihydrolipoyllysine-residue succinyltransferase] S-succinyldihydrolipoyllysine + Thiamin diphosphate (R03316, EC 1.2.4.2). Catalysed by 2-oxoglutarate dehydrogenase E1 component: DR864_10620. Alternatively: 2-Oxoglutarate + Enzyme N6-(lipoyl)lysine <=> [Dihydrolipoyllysine-residue succinyltransferase] S-succinyldihydrolipoyllysine + CO2 (R01700, EC 1.2.4.2). Catalysed by 2-oxoglutarate dehydrogenase E1 component: DR864_10620.
5. [Dihydrolipoyllysine-residue succinyltransferase] S-succinyldihydrolipoyllysine => Succinyl-CoA + Enzyme N6-(dihydrolipoyl)lysine. Succinyl-CoA + Enzyme N6-(dihydrolipoyl)lysine <=> CoA + [Dihydrolipoyllysine-residue succinyltransferase] S-succinyldihydrolipoyllysine (R02570, EC 2.3.1.61). Catalysed by 2-oxoglutarate dehydrogenase E2 component (dihydrolipoamide succinyltransferase): DR864_10615, DR864_27010.
6. Enzyme N6-(dihydrolipoyl)lysine => Enzyme N6-(lipoyl)lysine. Enzyme N6-(dihydrolipoyl)lysine + NAD+ <=> Enzyme N6-(lipoyl)lysine + NADH + H+ (R07618, EC 1.8.1.4). Catalysed by dihydrolipoyl dehydrogenase: lpdA (DR864_10610), lpdA (DR864_14880).
  Alternative to steps 4-5: 2-Oxoglutarate <=> Succinyl-CoA. 2 Reduced ferredoxin + Succinyl-CoA + CO2 + 2 H+ <=> 2 Oxidized ferredoxin + 2-Oxoglutarate + CoA (R01197, EC 1.2.7.11, 1.2.7.3). Catalysed by 2-oxoglutarate/2-oxoacid ferredoxin oxidoreductase subunit alpha: DR864_05540; 2-oxoglutarate/2-oxoacid ferredoxin oxidoreductase subunit beta: DR864_05535.
7. Succinyl-CoA <=> Succinate. ATP + Succinate + CoA <=> ADP + Orthophosphate + Succinyl-CoA (R00405, EC 6.2.1.5). Catalysed by succinyl-CoA synthetase alpha subunit: DR864_08245; succinyl-CoA synthetase beta subunit: DR864_02070.
8. Succinate <=> Fumarate. Quinone + Succinate <=> Hydroquinone + Fumarate (R02164, EC 1.3.5.1). Catalysed by succinate dehydrogenase flavoprotein subunit: DR864_04505; succinate dehydrogenase iron-sulfur subunit: DR864_04510; succinate dehydrogenase cytochrome b subunit: DR864_04500.
9. Fumarate <=> (S)-Malate. (S)-Malate <=> Fumarate + H2O (R01082, EC 4.2.1.2). Catalysed by fumarate hydratase, class II: fumC (DR864_11200).
10. (S)-Malate => Oxaloacetate. (S)-Malate + NAD+ <=> Oxaloacetate + NADH + H+ (R00342, EC 1.1.1.37). Catalysed by malate dehydrogenase: mdh (DR864_16965). Alternatively: (S)-Malate + Quinone <=> Oxaloacetate + Hydroquinone (R00361, EC 1.1.5.4). Catalysed by malate dehydrogenase (quinone): mqo (DR864_02830).

[Pentose phosphate pathway, non-oxidative phase, fructose-6P => ribose-5P (module M00007, complete in this genome)]
1. D-Fructose 6-phosphate + D-Glyceraldehyde 3-phosphate <=> D-Erythrose 4-phosphate + D-Xylulose 5-phosphate (R01067, EC 2.2.1.1). Catalysed by transketolase: DR864_01185, DR864_01200, DR864_07530, DR864_07550.
2. D-Erythrose 4-phosphate + D-Fructose 6-phosphate <=> Sedoheptulose 7-phosphate + D-Glyceraldehyde 3-phosphate. Sedoheptulose 7-phosphate + D-Glyceraldehyde 3-phosphate <=> D-Erythrose 4-phosphate + D-Fructose 6-phosphate (R08575, EC 2.2.1.2). Catalysed by transaldolase: fsa (DR864_15235), DR864_24395.
3. Sedoheptulose 7-phosphate + D-Glyceraldehyde 3-phosphate <=> D-Ribose 5-phosphate + D-Xylulose 5-phosphate (R01641, EC 2.2.1.1). Catalysed by transketolase: DR864_01185, DR864_01200, DR864_07530, DR864_07550.
4. D-Xylulose 5-phosphate <=> D-Ribulose 5-phosphate. D-Ribulose 5-phosphate <=> D-Xylulose 5-phosphate (R01529, EC 5.1.3.1). Catalysed by ribulose-phosphate 3-epimerase: DR864_02900.
5. D-Ribulose 5-phosphate <=> D-Ribose 5-phosphate. D-Ribose 5-phosphate <=> D-Ribulose 5-phosphate (R01056, EC 5.3.1.6). Catalysed by ribose 5-phosphate isomerase B: rpiB (DR864_05280).

[Glycine cleavage system (module M00621, complete in this genome)]
1. Glycine + Lipoylprotein <=> [Protein]-S8-aminomethyldihydrolipoyllysine + CO2 (R03425, EC 1.4.4.2). Catalysed by glycine cleavage system P protein (glycine dehydrogenase): gcvP (DR864_15855).
2. [Protein]-S8-aminomethyldihydrolipoyllysine + Tetrahydrofolate <=> Dihydrolipoylprotein + 5,10-Methylenetetrahydrofolate + Ammonia (R04125, EC 2.1.2.10). Catalysed by glycine cleavage system T protein (aminomethyltransferase): gcvT (DR864_19755).
3. Dihydrolipoylprotein => Lipoylprotein. Dihydrolipoylprotein + NAD+ <=> Lipoylprotein + NADH + H+ (R03815, EC 1.8.1.4). Catalysed by dihydrolipoyl dehydrogenase: lpdA.
4. From the substrate of step 2: Glycine + Tetrahydrofolate => Ammonia + 5,10-Methylenetetrahydrofolate. Glycine + Tetrahydrofolate + NAD+ <=> 5,10-Methylenetetrahydrofolate + Ammonia + CO2 + NADH + H+ (R01221, EC 1.4.1.27). Catalysed by glycine cleavage system P protein (glycine dehydrogenase): gcvP; dihydrolipoyl dehydrogenase: lpdA; glycine cleavage system T protein (aminomethyltransferase): gcvT; glycine cleavage system H protein: gcvH (DR864_17840).

[Dicarboxylate-hydroxybutyrate cycle (module M00374, partly present)]
1. Acetyl-CoA <=> Pyruvate. 2 Reduced ferredoxin + Acetyl-CoA + CO2 + 2 H+ <=> 2 Oxidized ferredoxin + Pyruvate + CoA (R01196, EC 1.2.7.11). Catalysed by 2-oxoglutarate/2-oxoacid ferredoxin oxidoreductase subunit alpha: DR864_05540; 2-oxoglutarate/2-oxoacid ferredoxin oxidoreductase subunit beta: DR864_05535.
2. Pyruvate => Phosphoenolpyruvate. ATP + Pyruvate + H2O <=> AMP + Phosphoenolpyruvate + Orthophosphate (R00199, EC 2.7.9.2). Catalysed by pyruvate, water dikinase: DR864_05045, DR864_05050, DR864_11650.
3. Phosphoenolpyruvate => Oxaloacetate. Orthophosphate + Oxaloacetate <=> H2O + Phosphoenolpyruvate + CO2 (R00345, EC 4.1.1.31). Catalysed by phosphoenolpyruvate carboxylase: DR864_17730.
4. Oxaloacetate <=> (S)-Malate. Reaction R00342 (mdh), as in step 10 of module M00009.
5. (S)-Malate <=> Fumarate. Reaction R01082 (fumC), as in step 9 of module M00009.
6. Fumarate <=> Succinate. Reaction R02164 (DR864_04505, DR864_04510, DR864_04500), as in step 8 of module M00009.
7. Succinate <=> Succinyl-CoA. Reaction R00405 (DR864_08245, DR864_02070), as in step 7 of module M00009.
8. Succinyl-CoA => Succinate semialdehyde. Reaction R09280. No gene is listed for this step.
9. Succinate semialdehyde <=> 4-Hydroxybutanoic acid. Reaction R09281. No gene is listed for this step.
10. 4-Hydroxybutanoic acid => 4-Hydroxybutyryl-CoA. Reaction R09279. No gene is listed for this step.
11. 4-Hydroxybutyryl-CoA <=> Crotonoyl-CoA. 4-Hydroxybutyryl-CoA <=> Crotonoyl-CoA + H2O (R10782, EC 4.2.1.120). Catalysed by 4-hydroxybutyryl-CoA dehydratase / vinylacetyl-CoA-Delta-isomerase: DR864_15875.
12. Crotonoyl-CoA <=> (S)-3-Hydroxybutanoyl-CoA. (S)-3-Hydroxybutanoyl-CoA <=> Crotonoyl-CoA + H2O (R03026, EC 4.2.1.17). Catalysed by 3-hydroxyacyl-CoA dehydrogenase / enoyl-CoA hydratase / 3-hydroxybutyryl-CoA epimerase: DR864_26120.
13. (S)-3-Hydroxybutanoyl-CoA <=> Acetoacetyl-CoA. (S)-3-Hydroxybutanoyl-CoA + NAD+ <=> Acetoacetyl-CoA + NADH + H+ (R01975, EC 1.1.1.35). Catalysed by 3-hydroxyacyl-CoA dehydrogenase / enoyl-CoA hydratase / 3-hydroxybutyryl-CoA epimerase: DR864_26120; 3-hydroxyacyl-CoA dehydrogenase: DR864_17575.
14. Acetoacetyl-CoA <=> Acetyl-CoA. 2 Acetyl-CoA <=> CoA + Acetoacetyl-CoA (R00238, EC 2.3.1.9). Catalysed by acetyl-CoA C-acetyltransferase: DR864_17090, DR864_26115.

[Reductive pentose phosphate cycle (Calvin cycle) (module M00165, partly present)]
1. CO2 + D-Ribulose 1,5-bisphosphate => 3-Phospho-D-glycerate. Reaction R00024. No gene is listed for this step.
2. 3-Phospho-D-glycerate <=> 3-Phospho-D-glyceroyl phosphate. Reaction R01512 (pgk), as in step 7 of module M00001.
3. 3-Phospho-D-glyceroyl phosphate <=> D-Glyceraldehyde 3-phosphate. Reaction R01061 (gap), as in step 6 of module M00001.
4. D-Glyceraldehyde 3-phosphate <=> Glycerone phosphate. Reaction R01015 (DR864_25900), as in step 5 of module M00001.
5. D-Glyceraldehyde 3-phosphate + Glycerone phosphate <=> D-Fructose 1,6-bisphosphate. Reaction R01068 (DR864_21615), as in step 4 of module M00001.
6. D-Fructose 1,6-bisphosphate => D-Fructose 6-phosphate. D-Fructose 1,6-bisphosphate + H2O <=> D-Fructose 6-phosphate + Orthophosphate (R00762, EC 3.1.3.11). Catalysed by fructose-1,6-bisphosphatase I: DR864_25920.
7. D-Fructose 6-phosphate + D-Glyceraldehyde 3-phosphate <=> D-Erythrose 4-phosphate + D-Xylulose 5-phosphate. Reaction R01067 (DR864_01185, DR864_01200, DR864_07530, DR864_07550), as in step 1 of module M00007.
8. D-Erythrose 4-phosphate + Glycerone phosphate => Sedoheptulose 1,7-bisphosphate. Sedoheptulose 1,7-bisphosphate <=> Glycerone phosphate + D-Erythrose 4-phosphate (R01829, EC 4.1.2.13). Catalysed by fructose-bisphosphate aldolase, class II: DR864_21615.
9. From the product of step 7: D-Erythrose 4-phosphate + D-Fructose 6-phosphate <=> Sedoheptulose 7-phosphate + D-Glyceraldehyde 3-phosphate. Reaction R08575 (fsa, DR864_24395), as in step 2 of module M00007.
10. From the product of step 8: Sedoheptulose 1,7-bisphosphate => Sedoheptulose 7-phosphate. Reaction R01845. No gene is listed for this step.
11. Sedoheptulose 7-phosphate + D-Glyceraldehyde 3-phosphate <=> D-Ribose 5-phosphate + D-Xylulose 5-phosphate. Reaction R01641 (DR864_01185, DR864_01200, DR864_07530, DR864_07550), as in step 3 of module M00007.
12. D-Ribose 5-phosphate <=> D-Ribulose 5-phosphate. Reaction R01056 (rpiB), as in step 5 of module M00007.
13. From the product of step 11: D-Xylulose 5-phosphate <=> D-Ribulose 5-phosphate. Reaction R01529 (DR864_02900), as in step 4 of module M00007.
14. D-Ribulose 5-phosphate => D-Ribulose 1,5-bisphosphate. Reaction R01523. No gene is listed for this step.

[Pentose phosphate pathway (Pentose phosphate cycle) (module M00004, partly present)]
1. beta-D-Glucose 6-phosphate => D-Glucono-1,5-lactone 6-phosphate. Reaction R02736 or R10907. No gene is listed for this step.
2. D-Glucono-1,5-lactone 6-phosphate => 6-Phospho-D-gluconate. D-Glucono-1,5-lactone 6-phosphate + H2O <=> 6-Phospho-D-gluconate (R02035, EC 3.1.1.31). Catalysed by 6-phosphogluconolactonase: DR864_19995.
3. 6-Phospho-D-gluconate => D-Ribulose 5-phosphate. 6-Phospho-D-gluconate + NADP+ <=> D-Ribulose 5-phosphate + CO2 + NADPH + H+ (R01528, EC 1.1.1.44). Catalysed by 6-phosphogluconate dehydrogenase: gnd (DR864_03265). Alternatively: 6-Phospho-D-gluconate + NAD+ <=> D-Ribulose 5-phosphate + CO2 + NADH + H+ (R10221, EC 1.1.1.343). Catalysed by 6-phosphogluconate dehydrogenase: gnd.
4. D-Ribulose 5-phosphate <=> D-Xylulose 5-phosphate. Reaction R01529 (DR864_02900), as in step 4 of module M00007.
5. From the product of step 3: D-Ribulose 5-phosphate <=> D-Ribose 5-phosphate. Reaction R01056 (rpiB), as in step 5 of module M00007.
6. D-Ribose 5-phosphate + D-Xylulose 5-phosphate <=> Sedoheptulose 7-phosphate + D-Glyceraldehyde 3-phosphate. Reaction R01641 (DR864_01185, DR864_01200, DR864_07530, DR864_07550), as in step 3 of module M00007.
7. Sedoheptulose 7-phosphate + D-Glyceraldehyde 3-phosphate <=> D-Erythrose 4-phosphate + D-Fructose 6-phosphate. Reaction R08575 (fsa, DR864_24395), as in step 2 of module M00007.
8. D-Erythrose 4-phosphate + D-Xylulose 5-phosphate <=> D-Fructose 6-phosphate + D-Glyceraldehyde 3-phosphate. Reaction R01067 (DR864_01185, DR864_01200, DR864_07530, DR864_07550), as in step 1 of module M00007.
9. D-Fructose 6-phosphate <=> alpha-D-Glucose 6-phosphate. Reaction R13199 (DR864_01480), as in step 2 of module M00001.
10. alpha-D-Glucose 6-phosphate <=> beta-D-Glucose 6-phosphate (R02739, EC 5.3.1.9). Catalysed by glucose-6-phosphate isomerase: DR864_01480.

[Semi-phosphorylative Entner-Doudoroff pathway, gluconate => glycerate-3P (module M00308, partly present)]
1. D-Gluconic acid => 2-Dehydro-3-deoxy-D-gluconate. Reaction R01538. No gene is listed for this step.
2. 2-Dehydro-3-deoxy-D-gluconate => 2-Dehydro-3-deoxy-6-phospho-D-gluconate. ATP + 2-Dehydro-3-deoxy-D-gluconate <=> ADP + 2-Dehydro-3-deoxy-6-phospho-D-gluconate (R01541, EC 2.7.1.45). Catalysed by 2-dehydro-3-deoxygluconokinase: DR864_19830, DR864_27895.
3. 2-Dehydro-3-deoxy-6-phospho-D-gluconate <=> D-Glyceraldehyde 3-phosphate + Pyruvate (R05605, EC 4.1.2.14). Catalysed by 2-dehydro-3-deoxyphosphogluconate aldolase / (4S)-4-hydroxy-2-oxoglutarate aldolase: DR864_06035, DR864_19825.
4. D-Glyceraldehyde 3-phosphate <=> 3-Phospho-D-glyceroyl phosphate. Reaction R01061 (gap), as in step 6 of module M00001.
5. 3-Phospho-D-glyceroyl phosphate <=> 3-Phospho-D-glycerate. Reaction R01512 (pgk), as in step 7 of module M00001.

[Propanoyl-CoA metabolism, propanoyl-CoA => succinyl-CoA (module M00741, partly present)]
1. Propanoyl-CoA => (S)-Methylmalonyl-CoA. ATP + Propanoyl-CoA + HCO3- <=> ADP + Orthophosphate + (S)-Methylmalonyl-CoA (R01859, EC 6.4.1.3). Catalysed by propionyl-CoA carboxylase beta subunit: DR864_09835.
2. (S)-Methylmalonyl-CoA => (R)-Methylmalonyl-CoA. (R)-Methylmalonyl-CoA <=> (S)-Methylmalonyl-CoA (R02765, EC 5.1.99.1). Catalysed by methylmalonyl-CoA/ethylmalonyl-CoA epimerase: mce (DR864_26590).
3. (R)-Methylmalonyl-CoA <=> Succinyl-CoA (R00833, EC 5.4.99.2). Catalysed by methylmalonyl-CoA mutase: DR864_25465, DR864_25475.

[Serine biosynthesis, glycerate-3P => serine (module M00020, partly present)]
1. 3-Phospho-D-glycerate => 3-Phosphonooxypyruvate. 3-Phospho-D-glycerate + NAD+ <=> 3-Phosphonooxypyruvate + NADH + H+ (R01513, EC 1.1.1.95). Catalysed by D-3-phosphoglycerate dehydrogenase / 2-oxoglutarate reductase: DR864_06345, DR864_25075.
2. 3-Phosphonooxypyruvate => O-Phospho-L-serine. O-Phospho-L-serine + 2-Oxoglutarate <=> 3-Phosphonooxypyruvate + L-Glutamate (R04173, EC 2.6.1.52). Catalysed by phosphoserine aminotransferase: DR864_19365, DR864_25565.
3. O-Phospho-L-serine => L-Serine. Reaction R00582. No gene is listed for this step.

[Further reactions]
  Acetyl-CoA => Malonyl-CoA. ATP + Acetyl-CoA + HCO3- <=> ADP + Orthophosphate + Malonyl-CoA (R00742, EC 6.4.1.2). Catalysed by acetyl-CoA carboxylase, biotin carboxylase subunit: accC (DR864_12435); acetyl-CoA carboxylase carboxyl transferase subunit alpha: DR864_03740; acetyl-CoA carboxylase carboxyl transferase subunit beta: DR864_17780; acetyl-CoA carboxylase biotin carboxyl carrier protein: accB (DR864_12430).
  3-Hydroxypropionyl-CoA => Propenoyl-CoA. 3-Hydroxypropionyl-CoA <=> Propenoyl-CoA + H2O (R03045, EC 4.2.1.17). Catalysed by 3-hydroxyacyl-CoA dehydrogenase / enoyl-CoA hydratase / 3-hydroxybutyryl-CoA epimerase: DR864_26120.
  (2S)-Ethylmalonyl-CoA <=> (2R)-Ethylmalonyl-CoA (R09979, EC 5.1.99.1). Catalysed by methylmalonyl-CoA/ethylmalonyl-CoA epimerase: mce.
  Glycine => L-Serine. 5,10-Methylenetetrahydrofolate + Glycine + H2O <=> Tetrahydrofolate + L-Serine (R00945, EC 2.1.2.1). Catalysed by glycine hydroxymethyltransferase: glyA (DR864_16360).
  Acetate => Acetyl-CoA. ATP + Acetate + CoA <=> AMP + Diphosphate + Acetyl-CoA (R00235, EC 6.2.1.1). Catalysed by acetyl-CoA synthetase: acs (DR864_12495).
  10-Formyltetrahydrofolate => 5,10-Methenyltetrahydrofolate. 5,10-Methenyltetrahydrofolate + H2O <=> 10-Formyltetrahydrofolate + H+ (R01655, EC 3.5.4.9). Catalysed by methylenetetrahydrofolate dehydrogenase (NADP+) / methenyltetrahydrofolate cyclohydrolase: DR864_24535.
  5,10-Methenyltetrahydrofolate => 5,10-Methylenetetrahydrofolate. 5,10-Methylenetetrahydrofolate + NADP+ <=> 5,10-Methenyltetrahydrofolate + NADPH (R01220, EC 1.5.1.5). Catalysed by methylenetetrahydrofolate dehydrogenase (NADP+) / methenyltetrahydrofolate cyclohydrolase: DR864_24535.
  5,10-Methylenetetrahydrofolate => 5-Methyltetrahydrofolate. 5-Methyltetrahydrofolate + NAD+ <=> 5,10-Methylenetetrahydrofolate + NADH + H+ (R07168, EC 1.5.1.54). Catalysed by methylenetetrahydrofolate reductase (NADH): metF (DR864_26750).
  Oxaloacetate => Phosphoenolpyruvate. ATP + Oxaloacetate <=> ADP + Phosphoenolpyruvate + CO2 (R00341, EC 4.1.1.49). Catalysed by phosphoenolpyruvate carboxykinase (ATP): pckA (DR864_11695).
  (S)-Malate <=> Pyruvate + CO2. (S)-Malate + NADP+ <=> Pyruvate + CO2 + NADPH + H+ (R00216, EC 1.1.1.40). Catalysed by malate dehydrogenase (oxaloacetate-decarboxylating)(NADP+): DR864_04675.
  L-Serine => O-Acetyl-L-serine. L-Serine + Acetyl-CoA <=> O-Acetyl-L-serine + CoA (R00586, EC 2.3.1.30). Catalysed by serine O-acetyltransferase: DR864_03970.
  D-Ribose 5-phosphate <=> 5-Phospho-alpha-D-ribose 1-diphosphate. ATP + D-Ribose 5-phosphate <=> AMP + 5-Phospho-alpha-D-ribose 1-diphosphate (R01049, EC 2.7.6.1). Catalysed by ribose-phosphate pyrophosphokinase: DR864_04550.
  (Z)-But-2-ene-1,2,3-tricarboxylate <=> (2S,3R)-3-Hydroxybutane-1,2,3-tricarboxylate. (2S,3R)-3-Hydroxybutane-1,2,3-tricarboxylate <=> (Z)-But-2-ene-1,2,3-tricarboxylate + H2O (R04425, EC 4.2.1.99). Catalysed by aconitate hydratase A / 2-methylisocitrate dehydratase: DR864_05680.
  Pyruvate => Acetyl-CoA. Pyruvate + CoA + NAD+ <=> Acetyl-CoA + CO2 + NADH + H+ (R00209, EC 1.2.1.104). Catalysed by pyruvate dehydrogenase E1 component subunit alpha: pdhA (DR864_26535); pyruvate dehydrogenase E1 component subunit beta: DR864_21890; dihydrolipoyl dehydrogenase: lpdA; pyruvate dehydrogenase E2 component (dihydrolipoyllysine-residue acetyltransferase): DR864_24220.
  (S)-3-Hydroxybutanoyl-CoA <=> Acetoacetyl-CoA. (S)-3-Hydroxybutanoyl-CoA + NADP+ <=> Acetoacetyl-CoA + NADPH + H+ (R01976, EC 1.1.1.157). Catalysed by 3-hydroxybutyryl-CoA dehydrogenase: DR864_06360, DR864_18405.
  2-Oxoglutarate => Succinyl-CoA. 2-Oxoglutarate + CoA + NAD+ <=> Succinyl-CoA + CO2 + NADH + H+ (R08549, EC 1.2.1.105). Catalysed by 2-oxoglutarate dehydrogenase E1 component: DR864_10620; dihydrolipoyl dehydrogenase: lpdA; 2-oxoglutarate dehydrogenase E2 component (dihydrolipoamide succinyltransferase): DR864_10615, DR864_27010.
  alpha-D-Glucose 6-phosphate <=> beta-D-Fructose 6-phosphate (R02740, EC 5.3.1.9). Catalysed by glucose-6-phosphate isomerase: DR864_01480.
  L-Serine => Ammonia + Pyruvate. L-Serine <=> Pyruvate + Ammonia (R00220, EC 4.3.1.17, 4.3.1.19). Catalysed by L-serine dehydratase: DR864_22600; threonine dehydratase: DR864_21715.
  D-Gluconic acid => 6-Phospho-D-gluconate. ATP + D-Gluconic acid <=> ADP + 6-Phospho-D-gluconate (R01737, EC 2.7.1.12). Catalysed by gluconokinase: DR864_03285, DR864_22210.
  Formaldehyde => Formate. Formaldehyde + NAD+ + H2O <=> Formate + NADH + H+ (R00604, EC 1.2.1.46). Catalysed by glutathione-independent formaldehyde dehydrogenase: fdhA (DR864_29265).
  Links beta-D-Glucose and D-Glucono-1,5-lactone. beta-D-Glucose + NAD+ <=> D-Glucono-1,5-lactone + NADH + H+ (R01520, EC 1.1.1.47). Catalysed by glucose 1-dehydrogenase: DR864_05770, DR864_13060, DR864_22380.
  D-Glucono-1,5-lactone => D-Gluconic acid. D-Glucono-1,5-lactone + H2O <=> D-Gluconic acid (R01519, EC 3.1.1.17). Catalysed by gluconolactonase: DR864_00720, DR864_09260, DR864_22395, DR864_23075, DR864_24485, DR864_25980.
  Links beta-D-Glucose and D-Glucono-1,5-lactone. beta-D-Glucose + NADP+ <=> D-Glucono-1,5-lactone + NADPH + H+ (R01521, EC 1.1.1.47). Catalysed by glucose 1-dehydrogenase: DR864_05770, DR864_13060, DR864_22380.

[Modules complete in this genome]
  Citrate cycle, first carbon oxidation, oxaloacetate => 2-oxoglutarate (M00010)
  Citrate cycle, second carbon oxidation, 2-oxoglutarate => oxaloacetate (M00011)
  Glycolysis, core module involving three-carbon compounds (M00002)
  PRPP biosynthesis, ribose-5P => PRPP (M00005)
  Glycolysis (Embden-Meyerhof pathway), glucose => pyruvate (M00001)
  Pentose phosphate pathway, non-oxidative phase, fructose-6P => ribose-5P (M00007)
  Citrate cycle (TCA cycle, Krebs cycle) (M00009)
  Glycine cleavage system (M00621)
  CAM (Crassulacean acid metabolism), dark (M00168)
  Pyruvate oxidation, pyruvate => acetyl-CoA (M00307)
